Streptomycin biosynthesis in Lactobacillus sp. UMNPBX13
Subsystem of Lactobacillus sp. UMNPBX13 (Tjmoutinho/Lactobacillus), a genome-scale metabolic model of Lactobacillus sp. UMNPBX13. It holds 7 reactions and 9 genes.
The model file names no subsystems; reactions are grouped by the subsystem or pathway that their identifiers have in BiGG, VMH, KEGG or MetaCyc, so a group may be only a fragment of its pathway.

- Glucose-1-phosphate + TTP ⇌ PPi + dTDPglucose in the cytosol. dTTP:alpha-D-glucose-1-phosphate thymidylyltransferase (EC 2.7.7.24), encoded by 2042034_._3_._peg_._1980.
- dTDPglucose → H2O + dTDP-4-oxo-6-deoxy-D-glucose in the cytosol. dTDPglucose 4,6-hydro-lyase (EC 4.2.1.46), encoded by 2042034_._3_._peg_._1982 or 2042034_._3_._peg_._261.
- dTDP-4-oxo-6-deoxy-D-glucose ⇌ dTDP-4-oxo-L-rhamnose in the cytosol. dTDP-4-dehydro-6-deoxy-D-glucose 3,5-epimerase (EC 5.1.3.13), encoded by 2042034_._3_._peg_._1981.
- NADP + dTDP-rhamnose ⇌ NADPH + H+ + dTDP-4-oxo-L-rhamnose in the cytosol. dTDP-6-deoxy-L-mannose:NADP+ 4-oxidoreductase (EC 1.1.1.133), encoded by 2042034_._3_._peg_._1983 or 2042034_._3_._peg_._1983.
- H2O + Inositol 3-phosphate → Phosphate + L-Inositol in the cytosol. 1D-myo-Inositol 3-phosphate phosphohydrolase (EC 3.1.3.25), encoded by 2042034_._3_._peg_._111.
- ATP + Streptomycin ⇌ ADP + Streptomycin 6-phosphate in the cytosol. ATP:streptomycin 6-phosphotransferase (EC 2.7.1.72), encoded by 2042034_._3_._peg_._1630 or 2042034_._3_._peg_._741.
- ATP + D-Glucose ⇌ ADP + H+ + D-glucose-6-phosphate in the cytosol. ATP:D-glucose 6-phosphotransferase (EC 2.7.1.1, 2.7.1.2), encoded by 2042034_._3_._peg_._710.

Genes: 2042034_._3_._peg_._1981, 2042034_._3_._peg_._1982, 2042034_._3_._peg_._261, 2042034_._3_._peg_._1980, 2042034_._3_._peg_._111, 2042034_._3_._peg_._1630, 2042034_._3_._peg_._741, 2042034_._3_._peg_._710, 2042034_._3_._peg_._1983